Phenylalanine, tyrosine and tryptophan biosynthesis in Peptostreptococcus stomatis (metagenomic species pangenome msp_1327)
Subsystem of Gut microbiome atlas model msp_1327, a genome-scale metabolic model of Peptostreptococcus stomatis (metagenomic species pangenome msp_1327). It holds 7 reactions.
The model file names no subsystems; reactions are grouped by the subsystem or pathway that their identifiers have in BiGG, VMH, KEGG or MetaCyc, so a group may be only a fragment of its pathway.

1. Phosphoenolpyruvate:D-erythrose-4-phosphate, EC 2.5.1.54, 4.1.2.15
   H2O + Phosphoenolpyruvate + D-Erythrose4-phosphate => Phosphate + H+ + DAHP  (cytosol)

2. 2-Dehydro-3-deoxy-D-arabino-heptonate 7-phosphate phosphate-lyase, EC 4.2.3.4, 4.6.1.3
   DAHP => Phosphate + H+ + 5-Dehydroquinate  (cytosol)

3. ATP:shikimate 3-phosphotransferase, EC 2.7.1.71
   ATP + Shikimate => ADP + 3-phosphoshikimate  (cytosol)

4. Phosphoenolpyruvate:3-phosphoshikimate, EC 2.5.1.19
   Phosphoenolpyruvate + 3-phosphoshikimate <=> Phosphate + H+ + 5-O--1-Carboxyvinyl-3-phosphoshikimate  (cytosol)

5. 5-O-(1-Carboxyvinyl)-3-phosphoshikimate phosphate-lyase, EC 4.2.3.5
   5-O--1-Carboxyvinyl-3-phosphoshikimate => Phosphate + H+ + Chorismate  (cytosol)

6. Chorismate pyruvatemutase, EC 5.4.99.5
   Chorismate => Prephenate  (cytosol)

7. Prephenate hydro-lyase (decarboxylating), EC 4.2.1.51, 4.2.1.91
   H+ + Prephenate => H2O + CO2 + Phenylpyruvate  (cytosol)